Alanine, aspartate and glutamate metabolism in Levilactobacillus brevis
Subsystem of Lactobacillus brevis strain EF (Tjmoutinho/Lactobacillus), a genome-scale metabolic model of Levilactobacillus brevis. It holds 11 reactions and 14 genes.
The model file names no subsystems; reactions are grouped by the subsystem or pathway that their identifiers have in BiGG, VMH, KEGG or MetaCyc, so a group may be only a fragment of its pathway.

1. Succinate-semialdehyde:NADP+ oxidoreductase (rxn00509_c), EC 1.2.1.16, 1.2.1.79
   H2O + NADP + 4-Oxobutanoate => NADPH + Succinate + 2 H+  (cytosol)
   Genes: 1580__SBML_DOTpSBML_DOT__peg_._2681 or 1580__SBML_DOTpSBML_DOT__peg_._2783

2. N-Acetyl-L-aspartate amidohydrolase (rxn00345_c), EC 3.5.1.15
   H2O + N-Acetyl-L-aspartate <=> Acetate + L-Aspartate  (cytosol)
   Genes: 1580__SBML_DOTpSBML_DOT__peg_._2764

3. L-aspartate:L-glutamine amido-ligase (AMP-forming) (rxn00416_c), EC 6.3.5.4
   H2O + ATP + L-Aspartate + L-Glutamine => PPi + AMP + L-Glutamate + 2 H+ + L-Asparagine  (cytosol)
   Genes: 1580__SBML_DOTpSBML_DOT__peg_._1115

4. L-Glutamate:ammonia ligase (ADP-forming) (rxn00187_c), EC 6.3.1.2
   ATP + NH3 + L-Glutamate => ADP + Phosphate + L-Glutamine + H+  (cytosol)
   Genes: 1580__SBML_DOTpSBML_DOT__peg_._1915

5. L-Aspartate:2-oxoglutarate aminotransferase (rxn00260_c), EC 2.6.1.1
   2-Oxoglutarate + L-Aspartate <=> L-Glutamate + Oxaloacetate  (cytosol)
   Genes: 1580__SBML_DOTpSBML_DOT__peg_._1775 or 1580__SBML_DOTpSBML_DOT__peg_._528

6. L-glutamate 1-carboxy-lyase (4-aminobutanoate-forming) (rxn00194_c), EC 4.1.1.15
   L-Glutamate + H+ => CO2 + GABA  (cytosol)
   Genes: 1580__SBML_DOTpSBML_DOT__peg_._1369 or 1580__SBML_DOTpSBML_DOT__peg_._3 or 1580__SBML_DOTpSBML_DOT__peg_._706

7. L-Asparagine amidohydrolase (rxn00342_c), EC 3.5.1.1, 3.5.1.38
   H2O + L-Asparagine => NH3 + L-Aspartate  (cytosol)
   Genes: 1580__SBML_DOTpSBML_DOT__peg_._718

8. L-Aspartate:ammonia ligase (AMP-forming) (rxn00340_c), EC 6.3.1.1, 6.3.5.4
   ATP + NH3 + L-Aspartate => PPi + AMP + 2 H+ + L-Asparagine  (cytosol)
   Genes: 1580__SBML_DOTpSBML_DOT__peg_._911

9. Succinate-semialdehyde:NAD+ oxidoreductase (rxn00508_c), EC 1.2.1.16, 1.2.1.24
   H2O + NAD + 4-Oxobutanoate => NADH + Succinate + 2 H+  (cytosol)
   Genes: 1580__SBML_DOTpSBML_DOT__peg_._2681 or 1580__SBML_DOTpSBML_DOT__peg_._2783

10. Carbon-dioxide:ammonia ligase (ADP-forming,carbamate-phosphorylating) (rxn00113_c), EC 6.3.4.16, 6.3.4.16-
   H2O + 2 ATP + CO2 + NH3 <=> 2 ADP + Phosphate + 3 H+ + Carbamoylphosphate  (cytosol)
   Genes: 1580__SBML_DOTpSBML_DOT__peg_._2498

11. L-Alanine:NAD+ oxidoreductase (deaminating) (rxn00278_c), EC 1.4.1.1
   H2O + NAD + L-Alanine <=> NADH + NH3 + Pyruvate + H+  (cytosol)
   Genes: 1580__SBML_DOTpSBML_DOT__peg_._1979